Fischerella-sp-NIES-3754 (paromita98/RECONSTRUCTION-OF-GENOME-SCALE-METABOLIC-MODEL): tetracenomycin C biosynthesis
Organism: an organism or community that the file does not name
3 reactions and 1 gene.

1. malonyl-CoA carboxy-lyase (acetyl-CoA-forming), EC 4.1.1.9
   H+ + Malonyl-CoA → CO2 + Acetyl-CoA  (cytosol)
   Genes: NZ_AP017305_1_521548_522762

2. Methylmalonyl-CoA carboxy-lyase, EC 4.1.1.9
   Methylmalonyl-CoA → CO2 + Propionyl-CoA  (cytosol)
   Genes: NZ_AP017305_1_521548_522762

3. methylmalonyl-CoA carboxy-lyase, EC 4.1.1.9
   H+ + L-methylmalonyl-CoA → CO2 + Propionyl-CoA  (cytosol)
   Genes: NZ_AP017305_1_521548_522762